One subsystem of blankName (saracardoso/Metabolic_Models), a genome-scale metabolic model of Homo sapiens: 6 reactions and 3 genes.

reaction | equation | compartment | EC | gene rule | PMID
Phenylalanine Transaminase, Mitochondrial | AKG + phenylalanine ⇌ glutamate + phenylpyruvate | mitochondria | 2.6.1.58 | GOT2 or TAT | -
Formation of Phenyl-Lactate | NAD+ + Phenyllactate → H+ + NADH + phenylpyruvate | cytosol | 1.1.1.28 | - | - Closed in the default model.
Hydroxylation of 3- (3-Hydroxyphenyl)Propionate | H+ + NADPH + O2 + 3-(3-Hydroxy-Phenyl)Propionate → H2O + NADP+ + 3-(3-Hydroxy-Phenyl)Propionate Hydroxy Derivative | cytosol | 3.1.1.4 | - | 11375750
Glucuronidation of 3- (3-Hydroxyphenyl)Propionate Hydroxy Derivative | UDP-glucuronate + 3-(3-Hydroxy-Phenyl)Propionate Hydroxy Derivative → H+ + UDP + 3-(3-Hydroxy-Phenyl)Propionate Hydroxy Derivative Glucuronide | cytosol | - | - | 11375750
Phenylacetate Coenzyme A Ligase, Mitochondrial | ATP + CoA + phenylacetate → AMP + PPi + phenylacetyl-CoA | mitochondria | - | - | - Closed in the default model.
Glycine-N-Acetyltransferase | glycine + phenylacetyl-CoA → CoA + H+ + phenylacetylglycine | mitochondria | - | GLYAT | 18854818, 21591676 Closed in the default model.

Genes: GOT2, TAT, GLYAT

Subsystem: Phenylalanine metabolism